One carbon pool by folate in Enterococcus faecalis 62
Subsystem of 936153.3 (emmamglass/PATHGENN), a genome-scale metabolic model of Enterococcus faecalis 62. It holds 12 reactions and 12 genes.
The model file names no subsystems; reactions are grouped by the subsystem or pathway that their identifiers have in BiGG, VMH, KEGG or MetaCyc, so a group may be only a fragment of its pathway.
Identifiers like lpil:LIP_0154 are KEGG genes, often of other species, which seem to stand in for this genome's matching genes.

1. 5-Formyltetrahydrofolate Cyclo-Ligase, EC 6.3.3.2
   5-Formyltetrahydrofolate + ATP => 5-10-Methenyltetrahydrofolate + ADP + Phosphate  (cytosol)
   Genes: lpil:LIP_0154 or efl:EF62_2943

2. N2-Formyl-N1-(5-phospho-D-ribosyl)glycinamide formyltransferase, EC 2.1.2.2
   2 H+ + Tetrahydrofolate + N-Formyl-GAR <=> H2O + 5-10-Methenyltetrahydrofolate + GAR  (cytosol)
   Genes: efl:EF62_2153

3. Methenyltetrahydrofolate Cyclohydrolase, EC 3.5.4.9
   H+ + 10-Formyltetrahydrofolate <=> H2O + 5-10-Methenyltetrahydrofolate  (cytosol)
   Genes: efa:EF0978

4. Methylenetetrahydrofolate Dehydrogenase (Nadp+), EC 1.5.1.5
   NADPH + 5-10-Methenyltetrahydrofolate <=> NADP + 5-10-Methylenetetrahydrofolate  (cytosol)
   Genes: efa:EF0978

5. 5,6,7,8-Tetrahydrofolate:Nadp+ Oxidoreductase, EC 1.5.1.3
   Folate + 2 NADPH + 2 H+ <=> Tetrahydrofolate + 2 NADP  (cytosol)
   Genes: dat:HRM2_08780 or magq:MGMAQ_1565 or efl:EF62_1957

6. 5,6,7,8-tetrahydrofolate:NADP+ oxidoreductase, EC 1.5.1.3
   NADP + Tetrahydrofolate <=> NADPH + H+ + Dihydrofolate  (cytosol)
   Genes: dat:HRM2_08780 or magq:MGMAQ_1565 or efl:EF62_1957

7. Dihydrofolate:NAD+ oxidoreductase, EC 1.5.1.3
   Dihydrofolate + NAD <=> NADH + H+ + Folate  (cytosol)
   Genes: dat:HRM2_08780 or magq:MGMAQ_1565 or efl:EF62_1957

8. 5,6,7,8-Tetrahydrofolate:NAD+ oxidoreductase, EC 1.5.1.3
   2 NAD + Tetrahydrofolate <=> 2 NADH + 2 H+ + Folate  (cytosol)
   Genes: dat:HRM2_08780 or magq:MGMAQ_1565 or efl:EF62_1957

9. Dihydrofolate:NADP+ oxidoreductase, EC 1.5.1.3
   NADP + Dihydrofolate <=> NADPH + H+ + Folate  (cytosol)
   Genes: dat:HRM2_08780 or magq:MGMAQ_1565 or efl:EF62_1957

10. 5,6,7,8-Tetrahydrofolate:NAD+ oxidoreductase, EC 1.5.1.3
   NADH + H+ + Dihydrofolate <=> NAD + Tetrahydrofolate  (cytosol)
   Genes: dat:HRM2_08780 or magq:MGMAQ_1565 or efl:EF62_1957

11. 10-Formyltetrahydrofolate:L-methionyl-tRNA N-formyltransferase, EC 2.1.2.9
   10-Formyltetrahydrofolate + L-Methionyl-tRNA <=> N-Formylmethionyl-tRNA + H+ + Tetrahydrofolate  (cytosol)
   Genes: efl:EF62_0193 or eat:EAT1b_2867 or exm:U719_10860

12. Formate--Tetrahydrofolate Ligase, EC 6.3.4.3
   ATP + Formate + Tetrahydrofolate <=> ADP + Phosphate + 10-Formyltetrahydrofolate  (cytosol)
   Genes: asac:ATHSA_0965 or efl:EF62_2101

Genes: dat:HRM2_08780, magq:MGMAQ_1565, efl:EF62_1957, efl:EF62_0193, eat:EAT1b_2867, exm:U719_10860, lpil:LIP_0154, efl:EF62_2943, efl:EF62_2153, asac:ATHSA_0965, efl:EF62_2101, efa:EF0978